AGORA2 Cutibacterium acnes HL036PA2: N-glycan degradation
Organism: Cutibacterium acnes HL036PA2
5 reactions and 6 genes.

1. beta-D-mannoside mannohydrolase
   beta-D-Mannoside + Water <-> D-Mannose + ROH  (cytosol)
   Genes: WP_002515559.1 or HMPREF9605_RS02600

2. D-Glucoside glucohydrolase, EC 3.2.1.20, 3.2.1.22
   D-Glucoside + Water <-> D-glucose + ROH  (cytosol)
   Genes: WP_002515559.1 or HMPREF9605_RS02600

3. beta-L-galactose-1-phosphate phosphohydrolase
   D-galactopyranose 1-phosphate + Water <-> L-Galactose + hydrogenphosphate  (cytosol)
   Genes: WP_032497236.1

4. D-Fuconate hydro-lyase
   D-Fuconate <-> 2-Dehydro-3-deoxy-D-fuconate + Water  (cytosol)
   Genes: WP_002518528.1

5. D-Galactosyl-N-acetyl-D-galactosaminyl-(N-acetylneuraminyl)-D- galactosyl-D-glucosylceramide galactohydrolase
   ganglioside GM1 + Water <-> N-Acetyl-D-galactosaminyl-1,4-beta-N-acetylneuraminyl-2,3-alpha-D- galactosyl-1,4-beta-D-glucosylceramide + D-Galactose  (cytosol)
   Genes: WP_002516535.1 or HMPREF9605_RS05370